Nicotinate and nicotinamide metabolism in an organism or community that the file does not name
Subsystem of GCF_964239495.1 (pascalaldo/bigg_models_data), a genome-scale metabolic model of an organism or community that the file does not name. It holds 3 reactions and 2 genes.
The model file names no subsystems; reactions are grouped by the subsystem or pathway that their identifiers have in BiGG, VMH, KEGG or MetaCyc, so a group may be only a fragment of its pathway.

1. L-aspartate oxidase (ASPO2), EC 1.4.1.21
   L-Aspartate + NAD+ => 2 H+ + Iminoaspartate + NADH  (cytosol)
   Genes: CLOINNGCF_964239495_09340

2. L-aspartate oxidase (ASPO2y), EC 1.4.1.21
   L-Aspartate + NADP+ => 2 H+ + Iminoaspartate + NADPH  (cytosol)
   Genes: CLOINNGCF_964239495_09340

3. NAPRTase (rev) (NAPRT), EC 2.4.2.11
   H+ + Nicotinate + 5-Phospho-alpha-D-ribose 1-diphosphate <=> Nicotinate D-ribonucleotide + Diphosphate  (cytosol)
   Genes: CLOINNGCF_964239495_13065